phytyl diphosphate biosynthesis in an organism or community that the file does not name
Subsystem of S1_minglc_871_04-11-2021 (andreas-wagner-uzh/community-assembly-2022), a genome-scale metabolic model of an organism or community that the file does not name. It holds 3 reactions.
The model file names no subsystems; reactions are grouped by the subsystem or pathway that their identifiers have in BiGG, VMH, KEGG or MetaCyc, so a group may be only a fragment of its pathway.

- NADPH + H+ + Geranylgeranyl diphosphate ⇌ NADP + Dihydrogeranylgeranyl diphosphate in the cytosol. dihydrogeranylgeranyl-diphosphate:NADP+ oxidoreductase, no gene assigned.
- NADPH + H+ + Dihydrogeranylgeranyl diphosphate ⇌ NADP + Tetrahydrogeranylgeranyl diphosphate in the cytosol. tetrahydrogeranylgeranyl-diphosphate:NADP+ oxidoreductase, no gene assigned.
- NADPH + H+ + Tetrahydrogeranylgeranyl diphosphate ⇌ NADP + Phytyl diphosphate in the cytosol. phytyl-diphosphate:NADP+ oxidoreductase, no gene assigned.